A KEGG organism pathway
Organism: Streptococcus pneumoniae TIGR4 (virulent serotype 4) (Prokaryotes > Bacteria > Bacilli > Streptococcus)
Projected from a reference pathway through KEGG orthologs, so not all of it need apply to this organism.

[Genes]
- SP_2257: tRNA-Met [K14230]
- SP_2259: tRNA-Met [K14230]
- SP_2260: tRNA-Met [K14230]
- SP_2290: tRNA-Met [K14230]
- dnaK (SP_0517): dnaK protein [K04043]
- groEL (SP_1906): chaperonin, 60 kDa [K04077; EC 5.6.1.7]

Name of this pathway: Integrated stress response (ISR) signaling pathway - Streptococcus pneumoniae TIGR4 (virulent serotype 4)
KEGG pathway spn04156
Class: Cellular Processes > Cell growth and death
